Metabolic pathways - Microbulbifer aggregans (part 1 of 8)
KEGG pathway micc01100
Organism: Microbulbifer aggregans (Prokaryotes > Bacteria > other Gammaproteobacteria > Microbulbifer)
The steps and any description are KEGG's general ones. This genome's genes are matched to them by orthology.
Class: Pathway map

Fatty acid biosynthesis, elongation (module M00083, complete in this genome)
Step 1: Acetyl-[acyl-carrier protein] + Malonyl-[acyl-carrier protein] <=> Acetoacetyl-[acp]. Acetyl-[acyl-carrier protein] + Malonyl-[acyl-carrier protein] <=> Acetoacetyl-[acp] + CO2 + Acyl-carrier protein (R04355, EC 2.3.1.179, 2.3.1.41). Catalysed by 3-oxoacyl-[acyl-carrier-protein] synthase I: fabB (AUP74_01415); 3-oxoacyl-[acyl-carrier-protein] synthase II: fabF (AUP74_02630).
Step 2: Acetoacetyl-[acp] <=> (3R)-3-Hydroxybutanoyl-[acyl-carrier protein]. (3R)-3-Hydroxybutanoyl-[acyl-carrier protein] + NADP+ <=> Acetoacetyl-[acp] + NADPH + H+ (R04533, EC 1.1.1.100). Catalysed by 3-oxoacyl-[acyl-carrier protein] reductase: fabG_4 (AUP74_01933), fabG_6 (AUP74_02632), fabG_11 (AUP74_03311).
Step 3: (3R)-3-Hydroxybutanoyl-[acyl-carrier protein] <=> But-2-enoyl-[acyl-carrier protein]. (3R)-3-Hydroxybutanoyl-[acyl-carrier protein] <=> But-2-enoyl-[acyl-carrier protein] + H2O (R04428, EC 4.2.1.59). Catalysed by 3-hydroxyacyl-[acyl-carrier protein] dehydratase / trans-2-decenoyl-[acyl-carrier protein] isomerase: fabA (AUP74_01416); 3-hydroxyacyl-[acyl-carrier-protein] dehydratase: fabZ (AUP74_03142).
Step 4: But-2-enoyl-[acyl-carrier protein] <=> Butyryl-[acp]. Butyryl-[acp] + NAD+ <=> But-2-enoyl-[acyl-carrier protein] + NADH + H+ (R04429, EC 1.3.1.9). Catalysed by enoyl-[acyl-carrier protein] reductase / trans-2-enoyl-CoA reductase (NAD+): AUP74_00153. Alternatively: Butyryl-[acp] + NADP+ <=> But-2-enoyl-[acyl-carrier protein] + NADPH + H+ (R04430, EC 1.3.1.-). Catalysed by mitochondrial enoyl-[acyl-carrier protein] reductase / trans-2-enoyl-CoA reductase: qorA_2 (AUP74_02356).
Step 5: Butyryl-[acp] + Malonyl-[acyl-carrier protein] <=> 3-Oxohexanoyl-[acp]. Butyryl-[acp] + Malonyl-[acyl-carrier protein] <=> 3-Oxohexanoyl-[acp] + CO2 + Acyl-carrier protein (R04952, EC 2.3.1.179, 2.3.1.41). Catalysed by 3-oxoacyl-[acyl-carrier-protein] synthase I: fabB; 3-oxoacyl-[acyl-carrier-protein] synthase II: fabF.
Step 6: 3-Oxohexanoyl-[acp] <=> (3R)-3-Hydroxyhexanoyl-[acyl-carrier protein]. (3R)-3-Hydroxyhexanoyl-[acyl-carrier protein] + NADP+ <=> 3-Oxohexanoyl-[acp] + NADPH + H+ (R04953, EC 1.1.1.100). Catalysed by 3-oxoacyl-[acyl-carrier protein] reductase: fabG_4, fabG_6, fabG_11.
Step 7: (3R)-3-Hydroxyhexanoyl-[acyl-carrier protein] <=> trans-Hex-2-enoyl-[acp]. (3R)-3-Hydroxyhexanoyl-[acyl-carrier protein] <=> trans-Hex-2-enoyl-[acp] + H2O (R04954, EC 4.2.1.59). Catalysed by 3-hydroxyacyl-[acyl-carrier protein] dehydratase / trans-2-decenoyl-[acyl-carrier protein] isomerase: fabA; 3-hydroxyacyl-[acyl-carrier-protein] dehydratase: fabZ.
Step 8: trans-Hex-2-enoyl-[acp] <=> Hexanoyl-[acp]. Hexanoyl-[acp] + NAD+ <=> trans-Hex-2-enoyl-[acp] + NADH + H+ (R04955, EC 1.3.1.9). Catalysed by enoyl-[acyl-carrier protein] reductase / trans-2-enoyl-CoA reductase (NAD+): AUP74_00153. Alternatively: Hexanoyl-[acp] + NADP+ <=> trans-Hex-2-enoyl-[acp] + NADPH + H+ (R04956, EC 1.3.1.-). Catalysed by mitochondrial enoyl-[acyl-carrier protein] reductase / trans-2-enoyl-CoA reductase: qorA_2.
Step 9: Hexanoyl-[acp] + Malonyl-[acyl-carrier protein] <=> 3-Oxooctanoyl-[acp]. Hexanoyl-[acp] + Malonyl-[acyl-carrier protein] <=> 3-Oxooctanoyl-[acp] + CO2 + Acyl-carrier protein (R04957, EC 2.3.1.179, 2.3.1.41). Catalysed by 3-oxoacyl-[acyl-carrier-protein] synthase I: fabB; 3-oxoacyl-[acyl-carrier-protein] synthase II: fabF.
Step 10: 3-Oxooctanoyl-[acp] <=> (3R)-3-Hydroxyoctanoyl-[acyl-carrier protein]. (3R)-3-Hydroxyoctanoyl-[acyl-carrier protein] + NADP+ <=> 3-Oxooctanoyl-[acp] + NADPH + H+ (R04536, EC 1.1.1.100). Catalysed by 3-oxoacyl-[acyl-carrier protein] reductase: fabG_4, fabG_6, fabG_11.
Step 11: (3R)-3-Hydroxyoctanoyl-[acyl-carrier protein] <=> trans-Oct-2-enoyl-[acp]. (3R)-3-Hydroxyoctanoyl-[acyl-carrier protein] <=> trans-Oct-2-enoyl-[acp] + H2O (R04537, EC 4.2.1.59). Catalysed by 3-hydroxyacyl-[acyl-carrier protein] dehydratase / trans-2-decenoyl-[acyl-carrier protein] isomerase: fabA; 3-hydroxyacyl-[acyl-carrier-protein] dehydratase: fabZ.
Step 12: trans-Oct-2-enoyl-[acp] <=> Octanoyl-[acp]. Octanoyl-[acp] + NAD+ <=> trans-Oct-2-enoyl-[acp] + NADH + H+ (R04958, EC 1.3.1.9). Catalysed by enoyl-[acyl-carrier protein] reductase / trans-2-enoyl-CoA reductase (NAD+): AUP74_00153. Alternatively: Octanoyl-[acp] + NADP+ <=> trans-Oct-2-enoyl-[acp] + NADPH + H+ (R04959, EC 1.3.1.-). Catalysed by mitochondrial enoyl-[acyl-carrier protein] reductase / trans-2-enoyl-CoA reductase: qorA_2.
Step 13: Octanoyl-[acp] + Malonyl-[acyl-carrier protein] <=> 3-Oxodecanoyl-[acp]. Octanoyl-[acp] + Malonyl-[acyl-carrier protein] <=> 3-Oxodecanoyl-[acp] + CO2 + Acyl-carrier protein (R04960, EC 2.3.1.179, 2.3.1.41). Catalysed by 3-oxoacyl-[acyl-carrier-protein] synthase I: fabB; 3-oxoacyl-[acyl-carrier-protein] synthase II: fabF.
Step 14: 3-Oxodecanoyl-[acp] <=> (3R)-3-Hydroxydecanoyl-[acyl-carrier protein]. (3R)-3-Hydroxydecanoyl-[acyl-carrier protein] + NADP+ <=> 3-Oxodecanoyl-[acp] + NADPH (R04534, EC 1.1.1.100). Catalysed by 3-oxoacyl-[acyl-carrier protein] reductase: fabG_4, fabG_6, fabG_11.
Step 15: (3R)-3-Hydroxydecanoyl-[acyl-carrier protein] <=> trans-Dec-2-enoyl-[acp]. (3R)-3-Hydroxydecanoyl-[acyl-carrier protein] <=> trans-Dec-2-enoyl-[acp] + H2O (R04535, EC 4.2.1.59). Catalysed by 3-hydroxyacyl-[acyl-carrier protein] dehydratase / trans-2-decenoyl-[acyl-carrier protein] isomerase: fabA; 3-hydroxyacyl-[acyl-carrier-protein] dehydratase: fabZ.
Step 16: trans-Dec-2-enoyl-[acp] <=> Decanoyl-[acp]. Decanoyl-[acp] + NAD+ <=> trans-Dec-2-enoyl-[acp] + NADH + H+ (R04961, EC 1.3.1.9). Catalysed by enoyl-[acyl-carrier protein] reductase / trans-2-enoyl-CoA reductase (NAD+): AUP74_00153. Alternatively: Decanoyl-[acp] + NADP+ <=> trans-Dec-2-enoyl-[acp] + NADPH + H+ (R04962, EC 1.3.1.-). Catalysed by mitochondrial enoyl-[acyl-carrier protein] reductase / trans-2-enoyl-CoA reductase: qorA_2.
Step 17: Decanoyl-[acp] + Malonyl-[acyl-carrier protein] <=> 3-Oxododecanoyl-[acp]. Decanoyl-[acp] + Malonyl-[acyl-carrier protein] <=> 3-Oxododecanoyl-[acp] + CO2 + Acyl-carrier protein (R04963, EC 2.3.1.179, 2.3.1.41). Catalysed by 3-oxoacyl-[acyl-carrier-protein] synthase I: fabB; 3-oxoacyl-[acyl-carrier-protein] synthase II: fabF.
Step 18: 3-Oxododecanoyl-[acp] <=> (3R)-3-Hydroxydodecanoyl-[acyl-carrier protein]. (3R)-3-Hydroxydodecanoyl-[acyl-carrier protein] + NADP+ <=> 3-Oxododecanoyl-[acp] + NADPH + H+ (R04964, EC 1.1.1.100). Catalysed by 3-oxoacyl-[acyl-carrier protein] reductase: fabG_4, fabG_6, fabG_11.
Step 19: (3R)-3-Hydroxydodecanoyl-[acyl-carrier protein] <=> trans-Dodec-2-enoyl-[acp]. (3R)-3-Hydroxydodecanoyl-[acyl-carrier protein] <=> trans-Dodec-2-enoyl-[acp] + H2O (R04965, EC 4.2.1.59). Catalysed by 3-hydroxyacyl-[acyl-carrier protein] dehydratase / trans-2-decenoyl-[acyl-carrier protein] isomerase: fabA; 3-hydroxyacyl-[acyl-carrier-protein] dehydratase: fabZ.
Step 20: trans-Dodec-2-enoyl-[acp] <=> Dodecanoyl-[acyl-carrier protein]. Dodecanoyl-[acyl-carrier protein] + NAD+ <=> trans-Dodec-2-enoyl-[acp] + NADH + H+ (R04724, EC 1.3.1.9). Catalysed by enoyl-[acyl-carrier protein] reductase / trans-2-enoyl-CoA reductase (NAD+): AUP74_00153. Alternatively: Dodecanoyl-[acyl-carrier protein] + NADP+ <=> trans-Dodec-2-enoyl-[acp] + NADPH + H+ (R04725, EC 1.3.1.-). Catalysed by mitochondrial enoyl-[acyl-carrier protein] reductase / trans-2-enoyl-CoA reductase: qorA_2.
Step 21: Dodecanoyl-[acyl-carrier protein] + Malonyl-[acyl-carrier protein] <=> 3-Oxotetradecanoyl-[acp]. Dodecanoyl-[acyl-carrier protein] + Malonyl-[acyl-carrier protein] <=> 3-Oxotetradecanoyl-[acp] + CO2 + Acyl-carrier protein (R04726, EC 2.3.1.179, 2.3.1.41). Catalysed by 3-oxoacyl-[acyl-carrier-protein] synthase I: fabB; 3-oxoacyl-[acyl-carrier-protein] synthase II: fabF.
Step 22: 3-Oxotetradecanoyl-[acp] <=> (3R)-3-Hydroxytetradecanoyl-[acyl-carrier protein]. (3R)-3-Hydroxytetradecanoyl-[acyl-carrier protein] + NADP+ <=> 3-Oxotetradecanoyl-[acp] + NADPH + H+ (R04566, EC 1.1.1.100). Catalysed by 3-oxoacyl-[acyl-carrier protein] reductase: fabG_4, fabG_6, fabG_11.
Step 23: (3R)-3-Hydroxytetradecanoyl-[acyl-carrier protein] <=> trans-Tetradec-2-enoyl-[acp]. (3R)-3-Hydroxytetradecanoyl-[acyl-carrier protein] <=> trans-Tetradec-2-enoyl-[acp] + H2O (R04568, EC 4.2.1.59). Catalysed by 3-hydroxyacyl-[acyl-carrier protein] dehydratase / trans-2-decenoyl-[acyl-carrier protein] isomerase: fabA; 3-hydroxyacyl-[acyl-carrier-protein] dehydratase: fabZ.
Step 24: trans-Tetradec-2-enoyl-[acp] <=> Tetradecanoyl-[acp]. Tetradecanoyl-[acp] + NAD+ <=> trans-Tetradec-2-enoyl-[acp] + NADH + H+ (R04966, EC 1.3.1.9). Catalysed by enoyl-[acyl-carrier protein] reductase / trans-2-enoyl-CoA reductase (NAD+): AUP74_00153. Alternatively: Tetradecanoyl-[acp] + NADP+ <=> trans-Tetradec-2-enoyl-[acp] + NADPH + H+ (R04967, EC 1.3.1.-). Catalysed by mitochondrial enoyl-[acyl-carrier protein] reductase / trans-2-enoyl-CoA reductase: qorA_2.
Step 25: Tetradecanoyl-[acp] + Malonyl-[acyl-carrier protein] <=> 3-Oxohexadecanoyl-[acp]. Tetradecanoyl-[acp] + Malonyl-[acyl-carrier protein] <=> 3-Oxohexadecanoyl-[acp] + CO2 + Acyl-carrier protein (R04968, EC 2.3.1.179, 2.3.1.41). Catalysed by 3-oxoacyl-[acyl-carrier-protein] synthase I: fabB; 3-oxoacyl-[acyl-carrier-protein] synthase II: fabF.
Step 26: 3-Oxohexadecanoyl-[acp] <=> (3R)-3-Hydroxypalmitoyl-[acyl-carrier protein]. (3R)-3-Hydroxypalmitoyl-[acyl-carrier protein] + NADP+ <=> 3-Oxohexadecanoyl-[acp] + NADPH + H+ (R04543, EC 1.1.1.100). Catalysed by 3-oxoacyl-[acyl-carrier protein] reductase: fabG_4, fabG_6, fabG_11.
Step 27: (3R)-3-Hydroxypalmitoyl-[acyl-carrier protein] <=> trans-Hexadec-2-enoyl-[acp]. (3R)-3-Hydroxypalmitoyl-[acyl-carrier protein] <=> trans-Hexadec-2-enoyl-[acp] + H2O (R04544, EC 4.2.1.59). Catalysed by 3-hydroxyacyl-[acyl-carrier protein] dehydratase / trans-2-decenoyl-[acyl-carrier protein] isomerase: fabA; 3-hydroxyacyl-[acyl-carrier-protein] dehydratase: fabZ.
Step 28: trans-Hexadec-2-enoyl-[acp] <=> Hexadecanoyl-[acp]. Hexadecanoyl-[acp] + NAD+ <=> trans-Hexadec-2-enoyl-[acp] + NADH + H+ (R04969, EC 1.3.1.9). Catalysed by enoyl-[acyl-carrier protein] reductase / trans-2-enoyl-CoA reductase (NAD+): AUP74_00153. Alternatively: Hexadecanoyl-[acp] + NADP+ <=> trans-Hexadec-2-enoyl-[acp] + NADPH + H+ (R04970, EC 1.3.1.-). Catalysed by mitochondrial enoyl-[acyl-carrier protein] reductase / trans-2-enoyl-CoA reductase: qorA_2.

beta-Oxidation (module M00087, complete in this genome)
Step 1: Palmitoyl-CoA <=> trans-Hexadec-2-enoyl-CoA. Palmitoyl-CoA + FAD <=> trans-Hexadec-2-enoyl-CoA + FADH2 (R01279, EC 1.3.8.7, 1.3.8.8, 1.3.99.-). Catalysed by acyl-CoA dehydrogenase: bbsG (AUP74_02052), mmgC_4 (AUP74_02726); long-chain-acyl-CoA dehydrogenase: mmgC_1 (AUP74_00507); acyl-CoA dehydrogenase: fadE (AUP74_02603).
Step 2: trans-Hexadec-2-enoyl-CoA <=> (S)-3-Hydroxyhexadecanoyl-CoA. (S)-3-Hydroxyhexadecanoyl-CoA <=> trans-Hexadec-2-enoyl-CoA + H2O (R04738, EC 4.2.1.17). Catalysed by 3-hydroxyacyl-CoA dehydrogenase / enoyl-CoA hydratase / 3-hydroxybutyryl-CoA epimerase: fadJ (AUP74_00506); 3-hydroxyacyl-CoA dehydrogenase / enoyl-CoA hydratase / 3-hydroxybutyryl-CoA epimerase / enoyl-CoA isomerase: fadB_1 (AUP74_02257).
Step 3: (S)-3-Hydroxyhexadecanoyl-CoA <=> 3-Oxopalmitoyl-CoA. (S)-3-Hydroxyhexadecanoyl-CoA + NAD+ <=> 3-Oxopalmitoyl-CoA + NADH + H+ (R04737, EC 1.1.1.35). Catalysed by 3-hydroxyacyl-CoA dehydrogenase / enoyl-CoA hydratase / 3-hydroxybutyryl-CoA epimerase: fadJ; 3-hydroxyacyl-CoA dehydrogenase / enoyl-CoA hydratase / 3-hydroxybutyryl-CoA epimerase / enoyl-CoA isomerase: fadB_1.
Step 4: 3-Oxopalmitoyl-CoA <=> Tetradecanoyl-CoA + Acetyl-CoA. Tetradecanoyl-CoA + Acetyl-CoA <=> CoA + 3-Oxopalmitoyl-CoA (R03991, EC 2.3.1.16). Catalysed by acetyl-CoA acyltransferase: fadA_2 (AUP74_02258).
Step 5: Tetradecanoyl-CoA <=> trans-Tetradec-2-enoyl-CoA. Tetradecanoyl-CoA + FAD <=> trans-Tetradec-2-enoyl-CoA + FADH2 (R03990, EC 1.3.8.7, 1.3.8.8, 1.3.99.-). Catalysed by acyl-CoA dehydrogenase: bbsG, mmgC_4; long-chain-acyl-CoA dehydrogenase: mmgC_1; acyl-CoA dehydrogenase: fadE.
Step 6: trans-Tetradec-2-enoyl-CoA <=> (S)-3-Hydroxytetradecanoyl-CoA. (S)-3-Hydroxytetradecanoyl-CoA <=> trans-Tetradec-2-enoyl-CoA + H2O (R04740, EC 4.2.1.17). Catalysed by 3-hydroxyacyl-CoA dehydrogenase / enoyl-CoA hydratase / 3-hydroxybutyryl-CoA epimerase: fadJ; 3-hydroxyacyl-CoA dehydrogenase / enoyl-CoA hydratase / 3-hydroxybutyryl-CoA epimerase / enoyl-CoA isomerase: fadB_1.
Step 7: (S)-3-Hydroxytetradecanoyl-CoA <=> 3-Oxotetradecanoyl-CoA. (S)-3-Hydroxytetradecanoyl-CoA + NAD+ <=> 3-Oxotetradecanoyl-CoA + NADH (R04739, EC 1.1.1.35). Catalysed by 3-hydroxyacyl-CoA dehydrogenase / enoyl-CoA hydratase / 3-hydroxybutyryl-CoA epimerase: fadJ; 3-hydroxyacyl-CoA dehydrogenase / enoyl-CoA hydratase / 3-hydroxybutyryl-CoA epimerase / enoyl-CoA isomerase: fadB_1.
Step 8: 3-Oxotetradecanoyl-CoA <=> Lauroyl-CoA + Acetyl-CoA. Lauroyl-CoA + Acetyl-CoA <=> CoA + 3-Oxotetradecanoyl-CoA (R03858, EC 2.3.1.16). Catalysed by acetyl-CoA acyltransferase: fadA_2.
Step 9: Lauroyl-CoA <=> 2-trans-Dodecenoyl-CoA. Lauroyl-CoA + FAD <=> 2-trans-Dodecenoyl-CoA + FADH2 (R03857, EC 1.3.8.7, 1.3.8.8, 1.3.99.-). Catalysed by acyl-CoA dehydrogenase: bbsG, mmgC_4; long-chain-acyl-CoA dehydrogenase: mmgC_1; acyl-CoA dehydrogenase: fadE.
Step 10: 2-trans-Dodecenoyl-CoA <=> (S)-3-Hydroxydodecanoyl-CoA. (S)-3-Hydroxydodecanoyl-CoA <=> 2-trans-Dodecenoyl-CoA + H2O (R04170, EC 4.2.1.17). Catalysed by 3-hydroxyacyl-CoA dehydrogenase / enoyl-CoA hydratase / 3-hydroxybutyryl-CoA epimerase: fadJ; 3-hydroxyacyl-CoA dehydrogenase / enoyl-CoA hydratase / 3-hydroxybutyryl-CoA epimerase / enoyl-CoA isomerase: fadB_1.
Step 11: (S)-3-Hydroxydodecanoyl-CoA <=> 3-Oxododecanoyl-CoA. (S)-3-Hydroxydodecanoyl-CoA + NAD+ <=> 3-Oxododecanoyl-CoA + NADH + H+ (R04741, EC 1.1.1.35). Catalysed by 3-hydroxyacyl-CoA dehydrogenase / enoyl-CoA hydratase / 3-hydroxybutyryl-CoA epimerase: fadJ; 3-hydroxyacyl-CoA dehydrogenase / enoyl-CoA hydratase / 3-hydroxybutyryl-CoA epimerase / enoyl-CoA isomerase: fadB_1.
Step 12: 3-Oxododecanoyl-CoA <=> Decanoyl-CoA + Acetyl-CoA. Decanoyl-CoA + Acetyl-CoA <=> CoA + 3-Oxododecanoyl-CoA (R04742, EC 2.3.1.16). Catalysed by acetyl-CoA acyltransferase: fadA_2.
Step 13: Decanoyl-CoA <=> trans-Dec-2-enoyl-CoA. Decanoyl-CoA + FAD <=> trans-Dec-2-enoyl-CoA + FADH2 (R04754, EC 1.3.8.7, 1.3.8.8, 1.3.99.-). Catalysed by acyl-CoA dehydrogenase: bbsG, mmgC_4; long-chain-acyl-CoA dehydrogenase: mmgC_1; acyl-CoA dehydrogenase: fadE.
Step 14: trans-Dec-2-enoyl-CoA <=> (S)-Hydroxydecanoyl-CoA. (S)-Hydroxydecanoyl-CoA <=> trans-Dec-2-enoyl-CoA + H2O (R04744, EC 4.2.1.17). Catalysed by 3-hydroxyacyl-CoA dehydrogenase / enoyl-CoA hydratase / 3-hydroxybutyryl-CoA epimerase: fadJ; 3-hydroxyacyl-CoA dehydrogenase / enoyl-CoA hydratase / 3-hydroxybutyryl-CoA epimerase / enoyl-CoA isomerase: fadB_1.
Step 15: (S)-Hydroxydecanoyl-CoA <=> 3-Oxodecanoyl-CoA. Reaction R04743. No gene is listed for this step.
Step 16: 3-Oxodecanoyl-CoA <=> Octanoyl-CoA + Acetyl-CoA. Octanoyl-CoA + Acetyl-CoA <=> CoA + 3-Oxodecanoyl-CoA (R03778, EC 2.3.1.16). Catalysed by acetyl-CoA acyltransferase: fadA_2.
Step 17: Octanoyl-CoA <=> trans-Oct-2-enoyl-CoA. Octanoyl-CoA + FAD <=> trans-Oct-2-enoyl-CoA + FADH2 (R03777, EC 1.3.8.7, 1.3.8.8, 1.3.99.-). Catalysed by acyl-CoA dehydrogenase: bbsG, mmgC_4; long-chain-acyl-CoA dehydrogenase: mmgC_1; acyl-CoA dehydrogenase: fadE.
Step 18: trans-Oct-2-enoyl-CoA <=> (S)-3-Hydroxyoctanoyl-CoA. (S)-3-Hydroxyoctanoyl-CoA <=> trans-Oct-2-enoyl-CoA + H2O (R04746, EC 4.2.1.17). Catalysed by 3-hydroxyacyl-CoA dehydrogenase / enoyl-CoA hydratase / 3-hydroxybutyryl-CoA epimerase: fadJ; 3-hydroxyacyl-CoA dehydrogenase / enoyl-CoA hydratase / 3-hydroxybutyryl-CoA epimerase / enoyl-CoA isomerase: fadB_1.
Step 19: (S)-3-Hydroxyoctanoyl-CoA <=> 3-Oxooctanoyl-CoA. (S)-3-Hydroxyoctanoyl-CoA + NAD+ <=> 3-Oxooctanoyl-CoA + NADH + H+ (R04745, EC 1.1.1.35). Catalysed by 3-hydroxyacyl-CoA dehydrogenase / enoyl-CoA hydratase / 3-hydroxybutyryl-CoA epimerase: fadJ; 3-hydroxyacyl-CoA dehydrogenase / enoyl-CoA hydratase / 3-hydroxybutyryl-CoA epimerase / enoyl-CoA isomerase: fadB_1.
Step 20: 3-Oxooctanoyl-CoA <=> Hexanoyl-CoA + Acetyl-CoA. Hexanoyl-CoA + Acetyl-CoA <=> CoA + 3-Oxooctanoyl-CoA (R04747, EC 2.3.1.16). Catalysed by acetyl-CoA acyltransferase: fadA_2.
Step 21: Hexanoyl-CoA <=> trans-Hex-2-enoyl-CoA. Hexanoyl-CoA + FAD <=> trans-Hex-2-enoyl-CoA + FADH2 (R04751, EC 1.3.8.7, 1.3.8.8, 1.3.99.-). Catalysed by acyl-CoA dehydrogenase: bbsG, mmgC_4; long-chain-acyl-CoA dehydrogenase: mmgC_1; acyl-CoA dehydrogenase: fadE.
Step 22: trans-Hex-2-enoyl-CoA <=> (S)-Hydroxyhexanoyl-CoA. (S)-Hydroxyhexanoyl-CoA <=> trans-Hex-2-enoyl-CoA + H2O (R04749, EC 4.2.1.17). Catalysed by 3-hydroxyacyl-CoA dehydrogenase / enoyl-CoA hydratase / 3-hydroxybutyryl-CoA epimerase: fadJ; 3-hydroxyacyl-CoA dehydrogenase / enoyl-CoA hydratase / 3-hydroxybutyryl-CoA epimerase / enoyl-CoA isomerase: fadB_1.
Step 23: (S)-Hydroxyhexanoyl-CoA <=> 3-Oxohexanoyl-CoA. (S)-Hydroxyhexanoyl-CoA + NAD+ <=> 3-Oxohexanoyl-CoA + NADH + H+ (R04748, EC 1.1.1.35). Catalysed by 3-hydroxyacyl-CoA dehydrogenase / enoyl-CoA hydratase / 3-hydroxybutyryl-CoA epimerase: fadJ; 3-hydroxyacyl-CoA dehydrogenase / enoyl-CoA hydratase / 3-hydroxybutyryl-CoA epimerase / enoyl-CoA isomerase: fadB_1.
Step 24: 3-Oxohexanoyl-CoA <=> Butanoyl-CoA + Acetyl-CoA. Acetyl-CoA + Butanoyl-CoA <=> CoA + 3-Oxohexanoyl-CoA (R01177, EC 2.3.1.16, 2.3.1.9). Catalysed by acetyl-CoA C-acetyltransferase: fadA_1 (AUP74_00505), fadA_3 (AUP74_02416), fadI (AUP74_03310), thlA (AUP74_03386); acetyl-CoA acyltransferase: fadA_2.
Step 25: Butanoyl-CoA <=> Crotonoyl-CoA. Butanoyl-CoA + FAD <=> FADH2 + Crotonoyl-CoA (R01175, EC 1.3.8.7, 1.3.99.-). Catalysed by acyl-CoA dehydrogenase: bbsG, mmgC_4; acyl-CoA dehydrogenase: fadE.
Step 26: Crotonoyl-CoA <=> (S)-3-Hydroxybutanoyl-CoA. (S)-3-Hydroxybutanoyl-CoA <=> Crotonoyl-CoA + H2O (R03026, EC 4.2.1.17). Catalysed by 3-hydroxyacyl-CoA dehydrogenase / enoyl-CoA hydratase / 3-hydroxybutyryl-CoA epimerase: fadJ; 3-hydroxyacyl-CoA dehydrogenase / enoyl-CoA hydratase / 3-hydroxybutyryl-CoA epimerase / enoyl-CoA isomerase: fadB_1.
Step 27: (S)-3-Hydroxybutanoyl-CoA <=> Acetoacetyl-CoA. (S)-3-Hydroxybutanoyl-CoA + NAD+ <=> Acetoacetyl-CoA + NADH + H+ (R01975, EC 1.1.1.35). Catalysed by 3-hydroxyacyl-CoA dehydrogenase / enoyl-CoA hydratase / 3-hydroxybutyryl-CoA epimerase: fadJ; 3-hydroxyacyl-CoA dehydrogenase / enoyl-CoA hydratase / 3-hydroxybutyryl-CoA epimerase / enoyl-CoA isomerase: fadB_1.
Step 28: Acetoacetyl-CoA <=> Acetyl-CoA. 2 Acetyl-CoA <=> CoA + Acetoacetyl-CoA (R00238, EC 2.3.1.16, 2.3.1.9). Catalysed by acetyl-CoA C-acetyltransferase: fadA_1, fadA_3, fadI, thlA; acetyl-CoA acyltransferase: fadA_2.

Tetrahydrofolate biosynthesis, GTP => THF (module M00126, complete in this genome)
Step 1: GTP <=> Formamidopyrimidine nucleoside triphosphate. GTP + H2O <=> Formamidopyrimidine nucleoside triphosphate (R00428, EC 3.5.4.16). Catalysed by GTP cyclohydrolase IA: folE (AUP74_03252).
Step 2: Formamidopyrimidine nucleoside triphosphate <=> 2,5-Diaminopyrimidine nucleoside triphosphate. Formamidopyrimidine nucleoside triphosphate + H2O <=> 2,5-Diaminopyrimidine nucleoside triphosphate + Formate (R05046, EC 3.5.4.16). Catalysed by GTP cyclohydrolase IA: folE.
Step 3: 2,5-Diaminopyrimidine nucleoside triphosphate <=> 2,5-Diamino-6-(5'-triphosphoryl-3',4'-trihydroxy-2'-oxopentyl)-amino-4-oxopyrimidine (R05048, EC 3.5.4.16). Catalysed by GTP cyclohydrolase IA: folE.
Step 4: 2,5-Diamino-6-(5'-triphosphoryl-3',4'-trihydroxy-2'-oxopentyl)-amino-4-oxopyrimidine <=> 7,8-Dihydroneopterin 3'-triphosphate. 7,8-Dihydroneopterin 3'-triphosphate + H2O <=> 2,5-Diamino-6-(5'-triphosphoryl-3',4'-trihydroxy-2'-oxopentyl)-amino-4-oxopyrimidine (R04639, EC 3.5.4.16). Catalysed by GTP cyclohydrolase IA: folE.
Step 5: 7,8-Dihydroneopterin 3'-triphosphate <=> Dihydroneopterin phosphate. Reaction R04638. No gene is listed for this step.
Step 6: Dihydroneopterin phosphate <=> 7,8-Dihydroneopterin. Reaction R04621. No gene is listed for this step.
  Alternative to steps 5-6: 7,8-Dihydroneopterin 3'-triphosphate <=> 7,8-Dihydroneopterin. 7,8-Dihydroneopterin 3'-triphosphate + 3 H2O <=> 7,8-Dihydroneopterin + 3 Orthophosphate (R04620, EC 3.1.3.1). Catalysed by alkaline phosphatase: phoA_1 (AUP74_00772), phoA_2 (AUP74_00773); alkaline phosphatase D: pld (AUP74_01078).
Step 7: 7,8-Dihydroneopterin <=> 6-(Hydroxymethyl)-7,8-dihydropterin. 7,8-Dihydroneopterin <=> Glycolaldehyde + 6-(Hydroxymethyl)-7,8-dihydropterin (R03504, EC 4.1.2.25). Catalysed by 7,8-dihydroneopterin aldolase/epimerase/oxygenase: folB (AUP74_01280).
Step 8: 6-(Hydroxymethyl)-7,8-dihydropterin <=> 6-Hydroxymethyl-7,8-dihydropterin diphosphate. ATP + 6-(Hydroxymethyl)-7,8-dihydropterin <=> AMP + 6-Hydroxymethyl-7,8-dihydropterin diphosphate (R03503, EC 2.7.6.3). Catalysed by 2-amino-4-hydroxy-6-hydroxymethyldihydropteridine diphosphokinase: sulD (AUP74_01281), folK (AUP74_01667).
Step 9: From the product of step 7: 6-(Hydroxymethyl)-7,8-dihydropterin <=> Dihydropteroate. 6-(Hydroxymethyl)-7,8-dihydropterin + 4-Aminobenzoate <=> Dihydropteroate + H2O (R03066, EC 2.5.1.15). Catalysed by dihydropteroate synthase: folP (AUP74_01630).
Step 10: From the product of step 8: 6-Hydroxymethyl-7,8-dihydropterin diphosphate <=> Dihydropteroate. 6-Hydroxymethyl-7,8-dihydropterin diphosphate + 4-Aminobenzoate <=> Diphosphate + Dihydropteroate (R03067, EC 2.5.1.15). Catalysed by dihydropteroate synthase: folP.
Step 11: Dihydropteroate <=> Dihydrofolate. ATP + Dihydropteroate + L-Glutamate <=> ADP + Orthophosphate + Dihydrofolate (R02237, EC 6.3.2.12, 6.3.2.17). Catalysed by dihydrofolate synthase / folylpolyglutamate synthase: folC (AUP74_03235).
Step 12: Dihydrofolate <=> Tetrahydrofolate. Tetrahydrofolate + NAD+ <=> Dihydrofolate + NADH + H+ (R00936, EC 1.5.1.3). Catalysed by dihydrofolate reductase: dhfrIII (AUP74_00471). Alternatively: Tetrahydrofolate + NADP+ <=> Dihydrofolate + NADPH + H+ (R00939, EC 1.5.1.3). Catalysed by dihydrofolate reductase: dhfrIII.

De novo purine biosynthesis, PRPP + glutamine => IMP (module M00048, complete in this genome)
Step 1: 5-Phospho-alpha-D-ribose 1-diphosphate + L-Glutamine <=> 5-Phosphoribosylamine. 5-Phosphoribosylamine + Diphosphate + L-Glutamate <=> L-Glutamine + 5-Phospho-alpha-D-ribose 1-diphosphate + H2O (R01072, EC 2.4.2.14). Catalysed by amidophosphoribosyltransferase: purF (AUP74_03232).
Step 2: 5-Phosphoribosylamine <=> 5'-Phosphoribosylglycinamide. ATP + 5-Phosphoribosylamine + Glycine <=> ADP + Orthophosphate + 5'-Phosphoribosylglycinamide (R04144, EC 6.3.4.13). Catalysed by phosphoribosylamine---glycine ligase: purD (AUP74_01310).
Step 3: 5'-Phosphoribosylglycinamide <=> 5'-Phosphoribosyl-N-formylglycinamide. 10-Formyltetrahydrofolate + 5'-Phosphoribosylglycinamide <=> Tetrahydrofolate + 5'-Phosphoribosyl-N-formylglycinamide (R04325, EC 2.1.2.2). Catalysed by phosphoribosylglycinamide formyltransferase 1: purN (AUP74_01981). Alternatively: Formate + ATP + 5'-Phosphoribosylglycinamide <=> ADP + Orthophosphate + 5'-Phosphoribosyl-N-formylglycinamide (R06974, EC 6.3.1.21). Catalysed by phosphoribosylglycinamide formyltransferase 2: purT (AUP74_02451).
Step 4: 5'-Phosphoribosyl-N-formylglycinamide <=> 2-(Formamido)-N1-(5'-phosphoribosyl)acetamidine. ATP + 5'-Phosphoribosyl-N-formylglycinamide + L-Glutamine + H2O <=> ADP + Orthophosphate + 2-(Formamido)-N1-(5'-phosphoribosyl)acetamidine + L-Glutamate (R04463, EC 6.3.5.3). Catalysed by phosphoribosylformylglycinamidine synthase: purL (AUP74_03325).
Step 5: 2-(Formamido)-N1-(5'-phosphoribosyl)acetamidine <=> Aminoimidazole ribotide. ATP + 2-(Formamido)-N1-(5'-phosphoribosyl)acetamidine <=> ADP + Orthophosphate + Aminoimidazole ribotide (R04208, EC 6.3.3.1). Catalysed by phosphoribosylformylglycinamidine cyclo-ligase: purM (AUP74_01982).
Step 6: Aminoimidazole ribotide <=> 5-Carboxyamino-1-(5-phospho-D-ribosyl)imidazole. ATP + Aminoimidazole ribotide + HCO3- <=> ADP + Orthophosphate + 5-Carboxyamino-1-(5-phospho-D-ribosyl)imidazole (R07404, EC 6.3.4.18). Catalysed by 5-(carboxyamino)imidazole ribonucleotide synthase: purK (AUP74_00225).
Step 7: 5-Carboxyamino-1-(5-phospho-D-ribosyl)imidazole <=> 1-(5-Phospho-D-ribosyl)-5-amino-4-imidazolecarboxylate (R07405, EC 5.4.99.18). Catalysed by 5-(carboxyamino)imidazole ribonucleotide mutase: purE_1 (AUP74_00226), purE_2 (AUP74_00928).
Step 8: 1-(5-Phospho-D-ribosyl)-5-amino-4-imidazolecarboxylate <=> 1-(5'-Phosphoribosyl)-5-amino-4-(N-succinocarboxamide)-imidazole. ATP + 1-(5-Phospho-D-ribosyl)-5-amino-4-imidazolecarboxylate + L-Aspartate <=> ADP + Orthophosphate + 1-(5'-Phosphoribosyl)-5-amino-4-(N-succinocarboxamide)-imidazole (R04591, EC 6.3.2.6). Catalysed by phosphoribosylaminoimidazole-succinocarboxamide synthase: purC (AUP74_00172).
Step 9: 1-(5'-Phosphoribosyl)-5-amino-4-(N-succinocarboxamide)-imidazole <=> 1-(5'-Phosphoribosyl)-5-amino-4-imidazolecarboxamide. 1-(5'-Phosphoribosyl)-5-amino-4-(N-succinocarboxamide)-imidazole <=> Fumarate + 1-(5'-Phosphoribosyl)-5-amino-4-imidazolecarboxamide (R04559, EC 4.3.2.2). Catalysed by adenylosuccinate lyase: pcaB (AUP74_01051), purB (AUP74_02591).
Step 10: 1-(5'-Phosphoribosyl)-5-amino-4-imidazolecarboxamide <=> 1-(5'-Phosphoribosyl)-5-formamido-4-imidazolecarboxamide. 10-Formyltetrahydrofolate + 1-(5'-Phosphoribosyl)-5-amino-4-imidazolecarboxamide <=> Tetrahydrofolate + 1-(5'-Phosphoribosyl)-5-formamido-4-imidazolecarboxamide (R04560, EC 2.1.2.3). Catalysed by phosphoribosylaminoimidazolecarboxamide formyltransferase / IMP cyclohydrolase: purH (AUP74_01311).
Step 11: 1-(5'-Phosphoribosyl)-5-formamido-4-imidazolecarboxamide <=> IMP. IMP + H2O <=> 1-(5'-Phosphoribosyl)-5-formamido-4-imidazolecarboxamide (R01127, EC 3.5.4.10). Catalysed by phosphoribosylaminoimidazolecarboxamide formyltransferase / IMP cyclohydrolase: purH.

Pentose phosphate pathway (Pentose phosphate cycle) (module M00004, complete in this genome)
Step 1: beta-D-Glucose 6-phosphate <=> D-Glucono-1,5-lactone 6-phosphate. beta-D-Glucose 6-phosphate + NADP+ <=> D-Glucono-1,5-lactone 6-phosphate + NADPH + H+ (R02736, EC 1.1.1.363, 1.1.1.49). Catalysed by glucose-6-phosphate 1-dehydrogenase: zwf (AUP74_00054). Alternatively: beta-D-Glucose 6-phosphate + NAD+ <=> D-Glucono-1,5-lactone 6-phosphate + NADH + H+ (R10907, EC 1.1.1.363). Catalysed by glucose-6-phosphate 1-dehydrogenase: zwf.
Step 2: D-Glucono-1,5-lactone 6-phosphate <=> 6-Phospho-D-gluconate. D-Glucono-1,5-lactone 6-phosphate + H2O <=> 6-Phospho-D-gluconate (R02035, EC 3.1.1.31). Catalysed by 6-phosphogluconolactonase: pgl (AUP74_00053).
Step 3: 6-Phospho-D-gluconate <=> D-Ribulose 5-phosphate. 6-Phospho-D-gluconate + NADP+ <=> D-Ribulose 5-phosphate + CO2 + NADPH + H+ (R01528, EC 1.1.1.44). Catalysed by 6-phosphogluconate dehydrogenase: gndA (AUP74_03054). Alternatively: 6-Phospho-D-gluconate + NAD+ <=> D-Ribulose 5-phosphate + CO2 + NADH + H+ (R10221, EC 1.1.1.343). Catalysed by 6-phosphogluconate dehydrogenase: gndA.
Step 4: D-Ribulose 5-phosphate <=> D-Xylulose 5-phosphate (R01529, EC 5.1.3.1). Catalysed by ribulose-phosphate 3-epimerase: rpe (AUP74_01301).
Step 5: From the product of step 3: D-Ribulose 5-phosphate <=> D-Ribose 5-phosphate. D-Ribose 5-phosphate <=> D-Ribulose 5-phosphate (R01056, EC 5.3.1.6). Catalysed by ribose 5-phosphate isomerase A: rpiA (AUP74_00499).
Step 6: D-Ribose 5-phosphate + D-Xylulose 5-phosphate <=> Sedoheptulose 7-phosphate + D-Glyceraldehyde 3-phosphate. Sedoheptulose 7-phosphate + D-Glyceraldehyde 3-phosphate <=> D-Ribose 5-phosphate + D-Xylulose 5-phosphate (R01641, EC 2.2.1.1). Catalysed by transketolase: tktA (AUP74_00602).
Step 7: Sedoheptulose 7-phosphate + D-Glyceraldehyde 3-phosphate <=> D-Erythrose 4-phosphate + D-Fructose 6-phosphate (R08575, EC 2.2.1.2). Catalysed by transaldolase: tal (AUP74_00107).
